One subsystem of AGORA2 Escherichia coli 53638, a genome-scale metabolic model of Escherichia coli 53638, version 2.01: 15 reactions and 22 genes.

1. galactose-6-phosphate isomerase, EC 5.3.1.26
   6-Phospho-D-galactose <-> D-Tagatose 6-phosphate  (cytosol)
   Genes: WP_000151734.1 or EC53638_RS06545

2. Galactitol-1-phosphate dehydrogenase, EC 1.1.1.251
   Galactitol 1-phosphate + Nicotinamide adenine dinucleotide <-> proton + Nicotinamide adenine dinucleotide - reduced + D-Tagatose 6-phosphate  (cytosol)
   Genes: (EC53638_RS20090 or WP_000844218.1) or (EC53638_RS20090 or WP_000844218.1)

3. galactonate dehydratase, EC 4.2.1.6
   D-Galactonate -> 2-Dehydro-3-deoxy-D-galactonate + Water  (cytosol)
   Genes: EC53638_RS10730 or EC53638_RS10730

4. 2-dehydro-3-deoxygalactonokinase, EC 2.7.1.58
   2-Dehydro-3-deoxy-D-galactonate + ATP -> 2-Dehydro-3-deoxy-D-galactonate 6-phosphate + ADP + proton  (cytosol)
   Genes: WP_000127091.1 or EC53638_RS10720

5. 2-dehydro-3-deoxy-6-phosphogalactonate aldolase, EC 4.1.2.21
   2-Dehydro-3-deoxy-D-galactonate 6-phosphate <-> Glyceraldehyde 3-phosphate + Pyruvate  (cytosol)
   Genes: EC53638_RS10725 or EC53638_RS14105

6. Tagatose-bisphosphate aldolase, EC 4.1.2.40
   D-Tagatose 1,6-biphosphate <-> Dihydroxyacetone phosphate + Glyceraldehyde 3-phosphate  (cytosol)
   Genes: EC53638_RS13685

7. galactitol-1-phosphate:NAD+ oxidoreductase
   Galactitol 1-phosphate + Nicotinamide adenine dinucleotide <-> L-Tagatose 6-phosphate + Nicotinamide adenine dinucleotide - reduced  (cytosol)
   Genes: WP_000844218.1 or EC53638_RS20090

8. 3-Ketolactose galactohydrolase
   3-Ketolactose + Water <-> 3-Keto-beta-D-galactose + beta D-glucose  (cytosol)
   Genes: EC53638_RS04840

9. b-galactosidase, EC 3.2.1.23
   Water + Lactose -> D-Galactose + D-glucose  (cytosol)
   Genes: EC53638_RS04840 or EC53638_RS04840

10. Galactokinase, EC 2.7.1.6
   ATP + D-Galactose -> ADP + D-galactopyranose 1-phosphate + proton  (cytosol)
   Genes: WP_000053415.1 or EC53638_RS02810

11. Galactose-1-Phosphate Uridylyltransferase, EC 2.7.7.10, 2.7.7.64
   D-galactopyranose 1-phosphate + proton + UTP <-> Diphosphate + UDP-D-galactose(2-)  (cytosol)
   Genes: WP_000191497.1 or EC53638_RS02805

12. UDPglucose 4-Epimerase, EC 5.1.3.2
   UDPglucose <-> UDP-D-galactose(2-)  (cytosol)
   Genes: EC53638_RS02800 or EC53638_RS20320 or WP_001265438.1

13. UDPglucose-Hexose-1-Phosphate Uridylyltransferase, EC 2.7.7.12
   D-galactopyranose 1-phosphate + UDPglucose <-> D-Glucose 1-phosphate + UDP-D-galactose(2-)  (cytosol)

14. UTP-Glucose-1-Phosphate Uridylyltransferase, EC 2.7.7.9
   D-Glucose 1-phosphate + proton + UTP <-> Diphosphate + UDPglucose  (cytosol)
   Genes: EC53638_RS20325 or EC53638_RS22705 or WP_000718995.1

15. 1,4-Lactone hydroxyacylhydrolase
   1,4-Lactone + Water <-> 4-Hydroxyacid + proton  (cytosol)
   Genes: WP_000635545.1

Subsystem: Galactose metabolism